# Cardiolipin Biosynthesis CL(i-12:0/a-15:0/i-14:0/i-15:0)[rac] (SMP0415763)

Organism: Mus musculus
Category: Metabolite Pathway / Metabolic

## Summary
Cardiolipin (CL) is an important component of the inner mitochondrial membrane where it constitutes about 20% of the total lipid composition. It is essential for the optimal function of numerous enzymes that are involved in mitochondrial energy metabolism (Wikipedia). Cardiolipin biosynthesis occurs mainly in the mitochondria, but there also exists an alternative synthesis route for CDP-diacylglycerol that takes place in the endoplasmic reticulum. This second route may supplement this pathway. All membrane-localized enzymes are coloured dark green in the image. First, dihydroxyacetone phosphate (or glycerone phosphate) from glycolysis is used by the cytosolic enzyme glycerol-3-phosphate dehydrogenase [NAD(+)] to synthesize sn-glycerol 3-phosphate. Second, the mitochondrial outer membrane enzyme glycerol-3-phosphate acyltransferase esterifies an acyl-group to the sn-1 position of sn-glycerol 3-phosphate to form 1-acyl-sn-glycerol 3-phosphate (lysophosphatidic acid or LPA). Third, the enzyme 1-acyl-sn-glycerol-3-phosphate acyltransferase converts LPA into phosphatidic acid (PA or 1,2-diacyl-sn-glycerol 3-phosphate) by esterifying an acyl-group to the sn-2 position of the glycerol backbone. PA is then transferred to the inner mitochondrial membrane to continue cardiolipin synthesis. Fourth, magnesium-dependent phosphatidate cytidylyltransferase catalyzes the conversion of PA into CDP-diacylglycerol. Fifth, CDP-diacylglycerol--glycerol-3-phosphate 3-phosphatidyltransferase synthesizes phosphatidylglycerophosphate (PGP). Sixth, phosphatidylglycerophosphatase and protein-tyrosine phosphatase dephosphorylates PGP to form phosphatidylglycerol (PG). Last, cardiolipin synthase catalyzes the synthesis of cardiolipin by transferring a phosphatidyl group from a second CDP-diacylglycerol to PG. It requires a divalent metal cation cofactor.

## Reactions among these elements
1. Dihydroxyacetone phosphate + NADH => Glycerol 3-phosphate + NAD; enzyme: Glycerol-3-phosphate dehydrogenase [NAD(+)], cytoplasmic (Gpd1)
2. Isododecanoyl-CoA + Glycerol 3-phosphate => Coenzyme A + LysoPA(i-12:0/0:0); enzyme: Glycerol-3-phosphate acyltransferase
3. LysoPA(i-12:0/0:0) + Anteisopentadecanoyl-CoA => PA(i-12:0/a-15:0) + Coenzyme A; enzyme: 1-Acyl-sn-glycerol-3-phosphate acyltransferase epsilon
4. Cytidine triphosphate + PA(i-12:0/a-15:0) => Pyrophosphate + CDP-DG(i-12:0/a-15:0); enzyme: Phosphatidate cytidylyltransferase 2
5. CDP-DG(i-12:0/a-15:0) + Glycerol 3-phosphate => PGP(i-12:0/a-15:0) + Cytidine monophosphate; enzyme: CDP-diacylglycerol--glycerol-3-phosphate 3-phosphatidyltransferase, mitochondrial

## Proteins
Glycerol-3-phosphate dehydrogenase [NAD(+)], cytoplasmic (Gpd1, P13707); Glycerol-3-phosphate dehydrogenase [NAD(+)], cytoplasmic (Gpd1, Q5DTS5); 1-Acyl-sn-glycerol-3-phosphate acyltransferase epsilon (Agpat5, Q9D1E8); 1-acyl-sn-glycerol-3-phosphate acyltransferase epsilon (Agpat5, Q8CGN6); Phosphatidate cytidylyltransferase 2 (Cds2, Q99L43); Phosphatidate cytidylyltransferase 2 (Cds2, Q6NSU1); CDP-diacylglycerol--glycerol-3-phosphate 3-phosphatidyltransferase, mitochondrial (Pgs1, Q8BHF7); CDP-diacylglycerol--glycerol-3-phosphate 3-phosphatidyltransferase, mitochondrial (Pgs1, Q8R4R7); Phosphatidylglycerophosphatase and protein-tyrosine phosphatase 1 (Ptpmt1, Q66GT5); Phosphatidylglycerophosphatase and protein-tyrosine phosphatase 1 (Ptpmt1, Q9D622); Glycerol-3-phosphate acyltransferase; Cardiolipin synthase

## Genes in the diagram
Gpam, Crls1

## Metabolites
Anteisopentadecanoyl-CoA; CDP-DG(i-12:0/a-15:0); CDP-DG(i-14:0/i-15:0); Coenzyme A; Cytidine monophosphate; Cytidine triphosphate; Dihydroxyacetone phosphate; Glycerol 3-phosphate; Hydrogen Ion; Isododecanoyl-CoA; LysoPA(i-12:0/0:0); NAD; NADH; PA(i-12:0/a-15:0); PG(16:0/16:0); PGP(i-12:0/a-15:0); Phosphate; Pyrophosphate; Water

## References
PMID 3027100, PMID 3755721, PMID 3015943, PMID 1721057, PMID 16682971, PMID 16141072